# Xylene degradation - Staphylococcus aureus subsp. aureus JKD6159 (CA-MRSA)
KEGG pathway suj00622
Organism: Staphylococcus aureus subsp. aureus JKD6159 (CA-MRSA) (Prokaryotes > Bacteria > Bacilli > Staphylococcus)
Genes are placed on KEGG's reference pathway by orthology. The organism may not use every step.
Class: Metabolism > Xenobiotics biodegradation and metabolism

[Reactions]
4-Methylcatechol => 2-Hydroxy-5-methyl-cis,cis-muconic semialdehyde. 4-Methylcatechol + Oxygen <=> 2-Hydroxy-5-methyl-cis,cis-muconic semialdehyde (R05295, EC 1.13.11.2). Catalysed by catechol 2,3-dioxygenase: SAA6159_01045, SAA6159_02418.
2-Hydroxy-5-methyl-cis,cis-muconate <=> 2-Oxo-5-methyl-cis-muconate (R05389, EC 5.3.2.6). Catalysed by 4-oxalocrotonate tautomerase: SAA6159_01228.
2,3-Dihydroxytoluene => 2-Hydroxy-6-keto-2,4-heptadienoate. 2,3-Dihydroxytoluene + Oxygen <=> 2-Hydroxy-6-keto-2,4-heptadienoate (R04089, EC 1.13.11.2). Catalysed by catechol 2,3-dioxygenase: SAA6159_01045, SAA6159_02418.
